One subsystem of 146827.6 (emmamglass/ProbioticsAndWomensHealth), a genome-scale metabolic model of Corynebacterium simulans: 4 reactions and 2 genes.
The model file names no subsystems; reactions are grouped by the subsystem or pathway that their identifiers have in BiGG, VMH, KEGG or MetaCyc, so a group may be only a fragment of its pathway.
Gene identifiers with a prefix, such as kit:CFP65_0598, appear to be sequence matches in KEGG and can belong to other species.

1. tamoxifen,NADPH:oxygen oxidoreductase (N-oxide-forming), EC 1.14.13.8
   Tamoxifen + NADPH + O2 ⇌ Tamoxifen N-oxide + H2O + NADP  (cytosol)
   Genes: kit:CFP65_0598

2. 2-phenyl-1,3-propanediol monocarbamate:NAD+ oxidoreductase, EC 1.1.1.1
   2-Phenyl-1,3-propanediol monocarbamate + NAD ⇌ 3-Carbamoyl-2-phenylpropionaldehyde + NADH + H+  (cytosol)
   Genes: paej:H70737_30070

3. 4-hydroxy-5-phenyltetrahydro-1,3-oxazin-2-one:NAD+ oxidoreductase, EC 1.1.1.1
   4-Hydroxy-5-phenyltetrahydro-1,3-oxazin-2-one + NAD → 5-Phenyl-1,3-oxazinane-2,4-dione + NADH + H+  (cytosol)
   Genes: paej:H70737_30070

4. alcophosphamide:NAD+ oxidoreductase, EC 1.1.1.1
   Aldophosphamide + NADH + H+ ⇌ Alcophosphamide + NAD  (cytosol)
   Genes: paej:H70737_30070

Subsystem: Drug metabolism - cytochrome P450